AGORA2 Salmonella enterica subsp enterica serovar Newport str CVM 4176: Tryptophan metabolism
Organism: Salmonella enterica subsp enterica serovar Newport str CVM 4176
16 reactions and 27 genes.

1. 5-Hydroxy-L-Tryptophan Decarboxy-Lyase (5HLTDL), EC 4.1.1.28
   5-hydroxy-L-tryptophan + proton -> Carbon dioxide + Serotonin  (cytosol)
   Genes: WP_001005548.1 or SEEN176_RS48295

2. 5-Hydroxykynurenamine Decarboxy-Lyase (5HXKYNDCL), EC 4.1.1.28
   5-hydroxykynurenine + proton -> 5-Hydroxykynurenamine + Carbon dioxide  (cytosol)
   Genes: SEEN176_RS48295 or WP_001005548.1

3. Acetyl Coenzyme A C-Acetyltransferase (ACACT1r), EC 2.3.1.9
   2 Acetyl-CoA <-> Acetoacetyl-CoA + Coenzyme A  (cytosol)
   Genes: (SEEN176_RS31905 or WP_001248130.1 or SEEN176_RS26160 or WP_000438778.1) or (SEEN176_RS31905 or SEEN176_RS26160 or SEEN176_RS44450 or WP_000665984.1)

4. anthranilate synthase (ANS), EC 4.1.3.27
   chorismate + L-glutamine -> anthranilate + L-glutamate + proton + Pyruvate  (cytosol)
   Genes: 859197.3.1071_1.peg or 859197.3.1072_2_5.peg

5. anthranilate phosphoribosyltransferase (ANPRT), EC 2.4.2.18
   anthranilate + 5-Phospho-alpha-D-ribose 1-diphosphate -> Diphosphate + N-(5-Phospho-D-ribosyl)anthranilate  (cytosol)
   Genes: 859197.3.1072_2_5.peg

6. phosphoribosylanthranilate isomerase (PRAI), EC 5.3.1.24
   N-(5-Phospho-D-ribosyl)anthranilate <-> 1-(2-Carboxyphenylamino)-1-deoxy-D-ribulose 5-phosphate  (cytosol)
   Genes: 859197.3.1073_9_6.peg

7. indole-3-glycerol-phosphate synthase (IGPS), EC 4.1.1.48
   1-(2-Carboxyphenylamino)-1-deoxy-D-ribulose 5-phosphate + proton -> C-(3-Indolyl)-glycerol 3-phosphate + Carbon dioxide + Water  (cytosol)
   Genes: 859197.3.1073_9_6.peg

8. tryptophan synthase (indoleglycerol phosphate) (TRPS1), EC 4.2.1.20
   C-(3-Indolyl)-glycerol 3-phosphate + L-serine -> Glyceraldehyde 3-phosphate + Water + L-tryptophan  (cytosol)
   Genes: 859197.3.1074_11.peg or 859197.3.1075_10.peg

9. (1S,2R)-1-C-(indol-3-yl)glycerol 3-phosphate (TRPS3r), EC 4.2.1.20
   C-(3-Indolyl)-glycerol 3-phosphate <-> Glyceraldehyde 3-phosphate + Indole  (cytosol)
   Genes: (SEEN176_RS30785 and SEEN176_RS30790) or SEEN176_RS42210

10. tryptophan synthase (indole) (TRPS2), EC 4.2.1.122, 4.2.1.20
   Indole + L-serine -> Water + L-tryptophan  (cytosol)
   Genes: (SEEN176_RS30790 and SEEN176_RS30785) or SEEN176_RS42210

11. L-Tryptophan Decarboxy-Lyase (LTDCL), EC 4.1.1.28
   proton + L-tryptophan -> Carbon dioxide + Tryptamine  (cytosol)
   Genes: SEEN176_RS48295 or WP_001005548.1

12. anthranilate synthase 2 (ANS2), EC 4.1.3.27
   chorismate + Ammonium -> anthranilate + Water + proton + Pyruvate  (cytosol)
   Genes: (SEEN176_RS30770 and SEEN176_RS30775) or (WP_000056220.1 or SEEN176_RS42230)

13. 5-(2-Formylethyl)-4,6-dihydroxypicolinate: NADP+ Oxidoreductase (FEDHPNTOR)
   5-(beta-Formylethyl)-4,6-dihydroxypicolinate + Water + Nicotinamide adenine dinucleotide phosphate <-> 5-(beta-Carboxyethyl)-4,6-dihydroxypicolinate + 2 proton + Nicotinamide adenine dinucleotide phosphate - reduced  (cytosol)
   Genes: SEEN176_RS33260 or WP_001289141.1 or WP_000799940.1

14. 5-(2-Formylethyl)-4,6-dihydroxypicolinate: NAD+ Oxidoreductase (FEDHPOR)
   5-(beta-Formylethyl)-4,6-dihydroxypicolinate + Water + Nicotinamide adenine dinucleotide <-> 5-(beta-Carboxyethyl)-4,6-dihydroxypicolinate + 2 proton + Nicotinamide adenine dinucleotide - reduced  (cytosol)
   Genes: SEEN176_RS33260 or WP_001289141.1 or WP_000799940.1

15. Catalase (HMR_4227), EC 1.11.1.6
   2 3-hydroxyanthranilate + 4 O2 -> Cinnavalininate + 2 Hydrogen peroxide + 4 proton + 2 superoxide  (cytosol)
   Genes: WP_000019102.1 or SEEN176_RS38910 or SEEN176_RS48235

16. Picolinic Acid Decarboxylase (PCLAD), EC 4.1.1.45
   cis,cis-2-amino-3-(3-oxoprop-1-enyl)but-2-enedioate + proton -> 2-aminomuconate 6-semialdehyde(1-) + Carbon dioxide  (cytosol)
   Genes: WP_001265689.1

Genes: WP_001005548.1, SEEN176_RS48295, SEEN176_RS31905, WP_001248130.1, SEEN176_RS26160, WP_000438778.1, SEEN176_RS44450, WP_000665984.1, 859197.3.1072_2_5.peg, 859197.3.1071_1.peg, SEEN176_RS30770, SEEN176_RS30775, WP_000056220.1, SEEN176_RS42230, SEEN176_RS33260, WP_001289141.1, WP_000799940.1, WP_000019102.1, SEEN176_RS38910, SEEN176_RS48235, 859197.3.1073_9_6.peg, WP_001265689.1, 859197.3.1074_11.peg, 859197.3.1075_10.peg, SEEN176_RS30790, SEEN176_RS30785, SEEN176_RS42210